One subsystem of ModelinRefCondition_suc6p (SystemsBioinformatics/cbmpy), a genome-scale metabolic model of an organism or community that the file does not name: 4 reactions.
The model file names no subsystems; reactions are grouped by the subsystem or pathway that their identifiers have in BiGG, VMH, KEGG or MetaCyc, so a group may be only a fragment of its pathway.

1. cob(II)yrinic acid a,c-diamide reductase
   NADH + 2 Cob(II)yrinate a,c diamide → H+ + NAD+ + 2 Cob(I)yrinate a,c diamide  (cytosol)

2. phosphopantothenate-cysteine ligase, EC 6.3.2.5
   CTP + L-Cysteine + D-4'-Phosphopantothenate → H+ + Phosphate + CDP + N-((R)-4-Phosphopantothenoyl)-L-cysteine  (cytosol)

3. adenosylcobinamide-phosphate synthase, EC 6.3.1.10
   ATP + Adenosyl cobyrinate hexaamide, Adenosylcobyric acid + D-1-Aminopropan-2-ol O-phosphate → ADP + H+ + Adenosyl cobinamide phosphate + Phosphate  (cytosol)

4. adenosylcobinamide-phosphate synthase, EC 6.3.1.10
   ATP + Adenosyl cobyrinate hexaamide, Adenosylcobyric acid + 1-Aminopropan-2-ol → ADP + H+ + Phosphate + Adenosyl cobinamide  (cytosol)

Subsystem: Vitamins and Cofactor Biosynthesis